1680.104 (emmamglass/ProbioticsAndWomensHealth): Folate biosynthesis
Organism: Bifidobacterium adolescentis
13 reactions and 10 genes.
The model file names no subsystems; reactions are grouped by the subsystem or pathway that their identifiers have in BiGG, VMH, KEGG or MetaCyc, so a group may be only a fragment of its pathway.
The model names genes by KEGG entries, such as bad:BAD_0037. These are probably homologs, not this organism's own genes.

1. Aminodeoxychorismate Synthase (rxn20499_c), EC 2.6.1.85
   L-Glutamine + Chorismate <-> ADC + L-Glutamate  (cytosol)
   Genes: bad:BAD_0037 or rha:RHA1_ro06665

2. 7,8-dihydrofolate synthetase (rxn19488_c), EC 6.3.2.12, 6.3.2.17
   ATP + L-Glutamate + Dihydropteroate -> ADP + Phosphate + H+ + Dihydrofolate  (cytosol)
   Genes: bado:BBMN23_1233

3. Aminodeoxychorismate Lyase (rxn19071_c), EC 4.1.3.38
   ADC -> Pyruvate + H+ + ABEE  (cytosol)
   Genes: bad:BAD_0076

4. (2-amino-4-hydroxy-7,8-dihydropteridin-6-yl)methyl-diphosphate:4-aminobenzoate 2-amino-4-hydroxydihydropteridine-6-methenyltransferase (rxn30380_c), EC 2.5.1.15
   ABEE + 2-Amino-4-hydroxy-6-hydroxymethyl-7-8-dihydropteridinediphosphate -> Dihydropteroate + PPi  (cytosol)
   Genes: badl:BADO_0416

5. 2-Amino-4-hydroxy-6-hydroxymethyl-7,8-dihydropteridine:4- (rxn30369_c), EC 2.5.1.15
   6-hydroxymethyl dihydropterin + ABEE <-> H2O + Dihydropteroate  (cytosol)
   Genes: badl:BADO_0416

6. Gtp 8,9-Hydrolase (rxn00302_c), EC 3.5.4.16
   H2O + GTP -> Formamidopyrimidine nucleoside triphosphate + H+  (cytosol)
   Genes: bado:BBMN23_0441 or fhw:RN87_10640

7. Formamidopyrimidine Nucleoside Triphosphate Amidohydrolase (rxn03419_c), EC 3.5.4.16
   H2O + Formamidopyrimidine nucleoside triphosphate <-> 2,5-Diaminopyrimidine nucleoside triphosphate + Formate + H+  (cytosol)
   Genes: bado:BBMN23_0441 or fhw:RN87_10640

8. 2,5-Diaminopyrimidine Nucleoside Triphosphate Mutase (rxn03421_c), EC 3.5.4.16
   2,5-Diaminopyrimidine nucleoside triphosphate <-> 2,5-Diamino-6-(5'-triphosphoryl-3',4'-trihydroxy-2'-oxopentyl)- amino-4-oxopyrimidine  (cytosol)
   Genes: bado:BBMN23_0441 or fhw:RN87_10640

9. 2-Amino-4-Hydroxy-6-(Erythro-1,2,3-Trihydroxypropyl) Dihydropteridine Triphosphate Hydrolase (rxn03174_c), EC 3.5.4.16
   2,5-Diamino-6-(5'-triphosphoryl-3',4'-trihydroxy-2'-oxopentyl)- amino-4-oxopyrimidine -> 7,8-Dihydroneopterin 3'-triphosphate + H2O  (cytosol)
   Genes: bado:BBMN23_0441 or fhw:RN87_10640

10. 2-Amino-4-Hydroxy-6-(Erythro-1,2,3-Trihydroxypropyl) Dihydropteridine Triphosphate Phosphohydrolase (Alkaline Optimum) (rxn03167_c), EC 3.1.3.1
   3 H2O + 7,8-Dihydroneopterin 3'-triphosphate -> Dihydroneopterin + 3 Phosphate + 2 H+  (cytosol)
   Genes: bad:BAD_1548

11. Dihydroneopterin Aldolase (rxn30368_c), EC 4.1.2.25
   Dihydroneopterin <-> Glycolaldehyde + 6-hydroxymethyl dihydropterin  (cytosol)
   Genes: bad:BAD_0412

12. 2-amino-4-hydroxy-6-hydroxymethyldihydropteridine diphosphokinase (rxn30396_c), EC 2.7.6.3
   ATP + 6-hydroxymethyl dihydropterin <-> AMP + 2 H+ + 2-Amino-4-hydroxy-6-hydroxymethyl-7-8-dihydropteridinediphosphate  (cytosol)
   Genes: bad:BAD_0412

13. Molybdenum Cofactor Biosynthesis Protein 1 (rxn24829_c), EC 4.1.99.18
   H2O + GTP -> 8-amino-2,12,12-trihydroxy-4,4a,5a,6,9,10,11,11a,12,12a-decahydro-[1,3,2]dioxaphosphinino[4',5':5,6]pyrano[3,2-g]pteridine 2-oxide + PPi + H+  (cytosol)
   Genes: mtuh:I917_06110

Genes: badl:BADO_0416, bad:BAD_0037, rha:RHA1_ro06665, bado:BBMN23_0441, fhw:RN87_10640, mtuh:I917_06110, bado:BBMN23_1233, bad:BAD_0076, bad:BAD_1548, bad:BAD_0412